Inositol phosphate metabolism in Burkholderia cepacia GG4
Subsystem of Path2Models BMID000000142281, a genome-scale metabolic model of Burkholderia cepacia GG4. It holds 13 reactions and 17 genes.
The model assigns no subsystems; reactions are grouped by the KEGG pathway of their KEGG reaction, so a group may be only a fragment of its pathway. Arrows are two-way because the pipeline did not curate directions.

- glycerone phosphate <-> D-glyceraldehyde 3-phosphate in the intracellular. D-glyceraldehyde-3-phosphate aldose-ketose-isomerase (EC 5.3.1.1), encoded by GEM_1159.
- H2O + 1D-myo-inositol 3-phosphate(2-) <-> myo-inositol + phosphate in the intracellular. 1D-myo-Inositol 3-phosphate phosphohydrolase (EC 3.1.3.25), encoded by GEM_1344.
- H(+) + NADH(2-) + 2,4,6/3,5-pentahydroxycyclohexanone <-> myo-inositol + NAD(+) in the intracellular. myo-Inositol:NAD+ 2-oxidoreductase (EC 1.1.1.18), encoded by GEM_2002.
- H2O + 1D-myo-inositol 4-phosphate(2-) <-> myo-inositol + phosphate in the intracellular. 1D-myo-Inositol 4-phosphate phosphohydrolase (EC 3.1.3.25), encoded by GEM_1344.
- H2O + 1D-myo-inositol 1-phosphate(2-) <-> myo-inositol + phosphate in the intracellular. 1D-myo-Inositol 1-phosphate phosphohydrolase (EC 3.1.3.25), encoded by GEM_1344.
- CoA + 3-oxopropanoate + NAD(+) <-> NADH(2-) + CO(2) + acetyl-CoA(4-) in the intracellular. 3-Oxopropanoate:NAD+ oxidoreductase (decarboxylating, CoA-acetylating) (EC 1.2.1.-, 1.2.1.18, 1.2.1.27), encoded by GEM_1998 or GEM_3470 or GEM_4310 or GEM_4590.
- CO(2) + acetyl-CoA(4-) + NADPH <-> CoA + 3-oxopropanoate + NADP(+) in the intracellular. 3-Oxopropanoate:NADP+ oxidoreductase (decarboxylating, CoA-acetylating) (EC 1.2.1.-, 1.2.1.18), encoded by GEM_1998 or GEM_3470 or GEM_4310 or GEM_4590.
- H(+) + NADH(2-) + 2D-2,3,5/4,6-pentahydroxycyclohexanone <-> 1D-chiro-inositol + NAD(+) in the intracellular. D-chiro-inositol:NAD+ oxidoreductase (EC 1.1.1.18, 1.1.1.n6), encoded by GEM_2002.
- H2O + a 1-phosphatidyl-1D-myo-inositol <-> 1,2-diacyl-sn-glycerol + 1D-myo-inositol 1-phosphate(2-) in the intracellular. 1-Phosphatidyl-D-myo-inositol inositolphosphohydrolase (EC 3.1.4.3, 4.6.1.13), encoded by GEM_0283 or GEM_0485 or GEM_2347 or GEM_4286 or GEM_3692.
- H(+) + 3D-3,5/4-trihydroxycyclohexane-1,2-dione + H2O <-> 2,4,6/3,5-pentahydroxycyclohexanone in the intracellular. 2,4,6/3,5-Pentahydroxycyclohexanone hydro-lyase (EC 4.2.1.44), encoded by GEM_2001 or GEM_2009.
- H(+) + 3D-3,5/4-trihydroxycyclohexane-1,2-dione + H2O <-> H(+) + 5-deoxy-D-glucuronate in the intracellular. 3D-(3,5/4)-Trihydroxycyclohexane-1,2-dione acylhydrolase (decyclizing) (EC 3.7.1.-, 3.7.1.n2), encoded by GEM_2008.
- 5-dehydro-2-deoxy-D-gluconate <-> 5-deoxy-D-glucuronate in the intracellular. 5-Deoxy-glucuranate isomerase (EC 5.3.1.-, 5.3.1.n1), encoded by GEM_2010.
- H(+) + 6-phosphonato-5-dehydro-2-deoxy-D-gluconate(3-) + ADP <-> 5-dehydro-2-deoxy-D-gluconate + ATP in the intracellular. ATP:5-dehydro-2-deoxy-D-gluconate 6-phosphotransferase (EC 2.7.1.92), encoded by GEM_2007.